GCA_000026225.1 (dienerlab/2026_strain_course): lipid A-core biosynthesis (Salmonella)
Organism: an organism or community that the file does not name
3 reactions and 5 genes.

1. UDP-N-acetyl-D-glucosamine:lipopolysaccharide N-acetylglucosaminyltransferase (rxn06067_c0), EC 2.4.1.56
   UDP + N-Acetyl-D-glucosaminyllipopolysaccharide → UDP-N-acetylglucosamine + LPS  (cytosol)
   Genes: CU928158_2_3697 or CU928158_2_3859

2. UDPgalactose:lipopolysaccharide 3-alpha-D-galactosyltransferase (rxn06068_c0), EC 2.4.1.44
   UDP + 3-alpha-D-Galactosyl-[lipopolysaccharide glucose] → UDP-galactose + LPS  (cytosol)
   Genes: CU928158_2_3700 or CU928158_2_3701

3. heptosyltransferase II (LPS core synthesis) (rxn08711_c0), EC 2.4.99.24
   ADP-L-glycero-D-manno-heptose + heptosyl-kdo2-lipidA ⇌ ADP + heptosyl-heptosyl-kdo2-lipidA  (cytosol)
   Genes: CU928158_2_3694

Genes: CU928158_2_3697, CU928158_2_3859, CU928158_2_3700, CU928158_2_3701, CU928158_2_3694